Mevalonate Branch of Isoprenoid Biosynthesis in Candidatus Pelagibacter ubique HTCC1062
Subsystem of Pelagibacter ubique HTCC1062 SEED model (ModelSEED/ProjectNotebooks), a genome-scale metabolic model of Candidatus Pelagibacter ubique HTCC1062. It holds 9 reactions and 6 genes.

- Pyruvate + H+ + Glyceraldehyde3-phosphate => CO2 + 1-deoxy-D-xylulose5-phosphate in the cytosol. 1-Deoxy-D-xylulose-5-phosphate pyruvate-lyase (carboxylating) (EC 2.2.1.7), encoded by peg.1293.
- NADP + 2-C-methyl-D-erythritol4-phosphate <=> NADPH + H+ + 1-deoxy-D-xylulose5-phosphate in the cytosol. 1-Deoxy-D-xylulose-5-phosphate isomeroreductase (EC 1.1.1.267), encoded by peg.1008.
- NADPH + H+ + 1-Hydroxy-2-methyl-2-butenyl 4-diphosphate => H2O + NADP + Isopentenyldiphosphate in the cytosol. isopentenyl-diphosphate:NAD(P)+ oxidoreductase (EC 1.17.1.2), encoded by peg.783.
- 7 Isopentenyldiphosphate + trans,trans,cis-Geranylgeranyl diphosphate => 7 PPi + Bactoprenyl diphosphate in the cytosol. di-trans,poly-cis-Decaprenyl-diphosphate:isopentenyl-diphosphate (EC 2.5.1.31), encoded by peg.1006.
- Isopentenyldiphosphate + Farnesyldiphosphate => PPi + trans,trans,cis-Geranylgeranyl diphosphate in the cytosol. Farnesyl diphosphate:Isopentenyl diphosphate farnesyl transferase (EC 2.5.1.-), encoded by peg.1006.
- NADPH + H+ + 1-Hydroxy-2-methyl-2-butenyl 4-diphosphate => H2O + NADP + DMAPP in the cytosol. dimethyallyl diphosphate:NADP+ oxidoreductase (EC 1.17.1.2), encoded by peg.783.
- CTP + 2-C-methyl-D-erythritol4-phosphate <=> PPi + 4--cytidine5-diphospho-2-C-methyl-D-erythritol in the cytosol. CTP: 2-C-Methyl-D-erythritol 4-phosphate cytidylyltransferase (EC 2.7.7.60), encoded by peg.1082.
- ATP + 4--cytidine5-diphospho-2-C-methyl-D-erythritol <=> ADP + 2-phospho-4--cytidine5-diphospho-2-C-methyl-D-erythritol in the cytosol. ATP: 4-(Cytidine 5'-diphospho)-2-C-methyl-D-erythritol (EC 2.7.1.148), encoded by peg.764.
- 2-phospho-4--cytidine5-diphospho-2-C-methyl-D-erythritol <=> CMP + 2-C-methyl-D-erythritol2-4-cyclodiphosphate in the cytosol. 2-Phospho-4-(cytidine 5'-diphospho)-2-C-methyl-D-erythritol (EC 4.6.1.12), encoded by peg.1082.